AGORA2 Staphylococcus aureus M1188: Tryptophan metabolism
Organism: Staphylococcus aureus M1188
9 reactions and 14 genes.

- 2 Acetyl-CoA ⇌ Acetoacetyl-CoA + CoA in the cytosol. Acetyl Coenzyme A C-Acetyltransferase (EC 2.3.1.9), encoded by (U71_RS16855 or U71_RS04395 or U71_RS16270) or (U71_RS16855 or U71_RS04395).
- chorismate + L-glutamine → anthranilate + L-glutamate + H+ + Pyruvate in the cytosol. anthranilate synthase (EC 4.1.3.27), encoded by 1158473.3.826_1.peg or 1158473.3.827_2.peg.
- anthranilate + 5-Phospho-alpha-D-ribose 1-diphosphate → Diphosphate + N-(5-Phospho-D-ribosyl)anthranilate in the cytosol. anthranilate phosphoribosyltransferase (EC 2.4.2.18), encoded by 1158473.3.828_5.peg.
- N-(5-Phospho-D-ribosyl)anthranilate ⇌ 1-(2-Carboxyphenylamino)-1-deoxy-D-ribulose 5-phosphate in the cytosol. phosphoribosylanthranilate isomerase (EC 5.3.1.24), encoded by 1158473.3.830_6.peg.
- 1-(2-Carboxyphenylamino)-1-deoxy-D-ribulose 5-phosphate + H+ → C-(3-Indolyl)-glycerol 3-phosphate + CO2 + H2O in the cytosol. indole-3-glycerol-phosphate synthase (EC 4.1.1.48), encoded by 1158473.3.829_9.peg.
- C-(3-Indolyl)-glycerol 3-phosphate + L-serine → Glyceraldehyde 3-phosphate + H2O + L-tryptophan in the cytosol. tryptophan synthase (indoleglycerol phosphate) (EC 4.2.1.20), encoded by 1158473.3.831_11.peg or 1158473.3.832_10.peg.
- C-(3-Indolyl)-glycerol 3-phosphate ⇌ Glyceraldehyde 3-phosphate + Indole in the cytosol. (1S,2R)-1-C-(indol-3-yl)glycerol 3-phosphate (EC 4.2.1.20), encoded by U71_RS08230 and U71_RS08235.
- Indole + L-serine → H2O + L-tryptophan in the cytosol. tryptophan synthase (indole) (EC 4.2.1.122, 4.2.1.20), encoded by U71_RS08235 and U71_RS08230.
- chorismate + Ammonium → anthranilate + H2O + H+ + Pyruvate in the cytosol. anthranilate synthase 2 (EC 4.1.3.27), encoded by U71_RS08205 and U71_RS08210.

Genes: U71_RS16855, U71_RS04395, U71_RS16270, 1158473.3.828_5.peg, 1158473.3.826_1.peg, 1158473.3.827_2.peg, U71_RS08205, U71_RS08210, 1158473.3.829_9.peg, 1158473.3.830_6.peg, 1158473.3.831_11.peg, 1158473.3.832_10.peg, U71_RS08235, U71_RS08230